One subsystem of 16bestgem Thalassiosira pseudonana, a genome-scale metabolic model of Thalassiosira pseudonana: 10 reactions and 11 genes.

- S-adenosyl-L-methionine + 24-methylidenelophenol -> H+ + (24Z)-24-ethylidenelophenol + S-adenosyl-L-homocysteine in the cytosol. S-adenosyl-L-methionine:24-methylenelophenol C-methyltransferase, encoded by THAPSDRAFT_36203.
- cycloeucalenol -> obtusifoliol in the cytosol. Cycloeucalenol lyase (cyclopropane-decyclizing), encoded by THAPSDRAFT_7708.
- obtusifoliol + 3 dioxygen + 3 a reduced [NADPH-hemoprotein reductase] -> 4α-methyl-5α-ergosta-8,14,24(28)-trien-3β-ol + formate + 4 H2O + 3 an oxidized [NADPH-hemoprotein reductase] + H+ in the cytosol. obtusifoliol 14-alpha demethylase, encoded by (THAPSDRAFT_33926) or (THAPSDRAFT_264647).
- 4α-methyl-5α-ergosta-8,14,24(28)-trien-3β-ol + NADPH + H+ -> 4α-methylfecosterol + NADP+ in the cytosol. 4α-methyl-5α-ergosta-8,14,24(28)-trien-3β-ol Δ14 reductase, encoded by (THAPSDRAFT_2186) or (THAPSDRAFT_37430).
- S-adenosyl-L-methionine + cycloartenol -> H+ + S-adenosyl-L-homocysteine + 24-methylenecycloartanol in the cytosol. sterol 24-C-methyltransferase, encoded by (THAPSDRAFT_32029) or (THAPSDRAFT_36203) or (THAPSDRAFT_36203 and THAPSDRAFT_32029).
- avenasterol + 2 a ferrocytochrome b5 + dioxygen + 2 H+ -> 2 a ferricytochrome b5 + 2 H2O + 5-dehydroavenasterol in the cytosol. RXN-4209, encoded by (THAPSDRAFT_3126) or (THAPS_10850).
- 5-dehydroavenasterol + NADPH + H+ -> isofucosterol + NADP+ in the cytosol. sterol delta7 reductase-like protein, encoded by (THAPSDRAFT_33794) or (THAPSDRAFT_5747).
- episterol + dioxygen + 2 a ferrocytochrome b5 + 2 H+ -> ergosta-5,7,24(28)-trien-3β-ol + 2 H2O + 2 a ferricytochrome b5 in the cytosol. C-5 sterol desaturase, encoded by (THAPSDRAFT_3126) or (THAPS_10850).
- ergosta-5,7,24(28)-trien-3β-ol + NADPH + H+ -> chalinasterol + NADP+ in the cytosol. sterol delta7 reductase-like protein, encoded by (THAPSDRAFT_5747) or (THAPSDRAFT_33794).
- NADPH + H+ + chalinasterol -> 24-epi-campesterol + NADP+ in the cytosol. RXN-22207, encoded by THAPSDRAFT_2186.

Genes: THAPSDRAFT_33926, THAPSDRAFT_264647, THAPSDRAFT_36203, THAPSDRAFT_7708, THAPSDRAFT_2186, THAPSDRAFT_32029, THAPSDRAFT_37430, THAPSDRAFT_3126, THAPS_10850, THAPSDRAFT_33794, THAPSDRAFT_5747

Subsystem: phytosterol biosynthesis (plants)